Lactobacillus reuteri strain 482_46 (Tjmoutinho/Lactobacillus): One carbon pool by folate
Organism: Limosilactobacillus reuteri
9 reactions and 6 genes.
The model file names no subsystems; reactions are grouped by the subsystem or pathway that their identifiers have in BiGG, VMH, KEGG or MetaCyc, so a group may be only a fragment of its pathway.

1. 5,10-methylenetetrahydrofolate:NADP+ oxidoreductase (rxn00907_c), EC 1.5.1.5
   NADP + 5-10-Methylenetetrahydrofolate <-> NADPH + 5-10-Methenyltetrahydrofolate  (cytosol)
   Genes: 1598_._175_._peg_._1700 and 1598_._175_._peg_._1700

2. 5,10-Methenyltetrahydrofolate 5-hydrolase(decyclizing) (rxn01211_c), EC 3.5.4.9
   H2O + 5-10-Methenyltetrahydrofolate <-> H+ + 10-Formyltetrahydrofolate  (cytosol)
   Genes: 1598_._175_._peg_._753 or (1598_._175_._peg_._1700 and 1598_._175_._peg_._1700)

3. Formate:tetrahydrofolate ligase (ADP-forming) (rxn00690_c), EC 6.3.4.3
   ATP + Formate + Tetrahydrofolate <-> ADP + Phosphate + 10-Formyltetrahydrofolate  (cytosol)
   Genes: 1598_._175_._peg_._753

4. rxn03005 (rxn03005_c), EC 2.1.2.2
   2 H+ + Tetrahydrofolate + N-Formyl-GAR <-> H2O + 5-10-Methenyltetrahydrofolate + GAR  (cytosol)
   Genes: 1598_._175_._peg_._734

5. S-Aminomethyldihydrolipoylprotein:(6S)-tetrahydrofolate aminomethyltransferase (ammonia-forming) (rxn01652_c), EC 2.1.2.10
   H2O + 5-10-Methenyltetrahydrofolate <-> H+ + 5-Formyltetrahydrofolate  (cytosol)
   Genes: 1598_._175_._peg_._734

6. 5-Formyltetrahydrofolate:L-glutamate N-formiminotransferase (rxn02283_c), EC 2.1.2.5
   L-Glutamate + 5-Formyltetrahydrofolate <-> H+ + Tetrahydrofolate + N-Formyl-L-glutamate  (cytosol)
   Genes: 1598_._175_._peg_._1712

7. 5,6,7,8-Tetrahydrofolate:NADP+ oxidoreductase (rxn00686_c), EC 1.5.1.3
   NADP + Tetrahydrofolate <-> NADPH + H+ + Dihydrofolate  (cytosol)
   Genes: 1598_._175_._peg_._2214

8. Dihydrofolate:NADP+ oxidoreductase (rxn01602_c), EC 1.5.1.3
   NADP + Dihydrofolate <-> NADPH + H+ + Folate  (cytosol)
   Genes: 1598_._175_._peg_._2214

9. 5-Formyltetrahydrofolate cyclo-ligase (ADP-forming) (rxn01653_c), EC 6.3.3.2
   ATP + 5-Formyltetrahydrofolate -> ADP + Phosphate + 5-10-Methenyltetrahydrofolate  (cytosol)
   Genes: 1598_._175_._peg_._2102